CFT073 (PaulineGHG/aucomana): adenosylcobinamide-GDP salvage from cobinamide I
Organism: an organism or community that the file does not name
5 reactions and 3 genes.

- adenosylcobinamide + ATP -> H+ + adenosyl-cobinamide phosphate + ADP in the cytosol. Adenosyl cobinamide kinase, encoded by c2479.
- H+ + adenosyl-cobinamide phosphate + GTP -> adenosylcobinamide-GDP + diphosphate in the cytosol. Adenosyl cobinamide phosphate guanyltransferase, encoded by c2479.
- a [reduced flavoprotein] + 2 [corrinoid adenosyltranferase]-cob(II)inamide -> an [oxidized flavoprotein] + 2 H+ + 2 [corrinoid adenosyltranferase]-cob(I)inamide in the cytosol. RXN-19338, no gene assigned.
- 2 ATP + 2 [corrinoid adenosyltranferase]-cob(I)inamide -> 2 adenosylcobinamide + 2 triphosphate + 2 a in the cytosol. Ethanolamine utilization cobalamin adenosyltransferase, encoded by (c2984) or (c1735).
- cob(II)inamide + a -> [corrinoid adenosyltranferase]-cob(II)inamide in the cytosol. Ethanolamine utilization cobalamin adenosyltransferase, encoded by (c2984) or (c1735).

Genes: c2479, c2984, c1735